ReBMSucc (HelgeMonsson/MasterThesis): Folate Metabolism
Organism: Escherichia coli str. K-12 substr. MG1655
9 reactions and 10 genes.
The model file names no subsystems; reactions are grouped by the subsystem or pathway that their identifiers have in BiGG, VMH, KEGG or MetaCyc, so a group may be only a fragment of its pathway.

1. Glycolaldehyde dehydrogenase (GCALDD), EC 1.2.1.21
   Glycolaldehyde + H2O + Nicotinamide adenine dinucleotide -> Glycolate + 2 H+ + Nicotinamide adenine dinucleotide - reduced  (cytosol)
   Genes: aldA

2. Aminomethyltransferase (FOMETRi), EC 2.1.2.10
   5-Formyltetrahydrofolate + H+ -> H2O + 5,10-Methenyltetrahydrofolate  (cytosol)
   Genes: fau

3. Methenyltetrahydrofolate cyclohydrolase (MTHFC), EC 1.5.1.15, 3.5.4.9
   H2O + 5,10-Methenyltetrahydrofolate <-> 10-Formyltetrahydrofolate + H+  (cytosol)
   Genes: folD

4. Formyltetrahydrofolate deformylase (FTHFD), EC 3.5.1.10
   10-Formyltetrahydrofolate + H2O -> Formate + H+ + 5,6,7,8-Tetrahydrofolate  (cytosol)
   Genes: purU

5. Formate-tetrahydrofolate ligase (FTHFLi), EC 6.3.4.3
   ATP + Formate + 5,6,7,8-Tetrahydrofolate -> 10-Formyltetrahydrofolate + ADP + Phosphate  (cytosol)

6. Glycine Cleavage System (GLYCL), EC 1.4.4.2, 1.8.1.4, 2.1.2.10
   Glycine + Nicotinamide adenine dinucleotide + 5,6,7,8-Tetrahydrofolate -> CO2 + 5,10-Methylenetetrahydrofolate + Nicotinamide adenine dinucleotide - reduced + Ammonium  (cytosol)
   Genes: gcvH and gcvP and lpd and gcvT

7. Methylenetetrahydrofolate dehydrogenase (NADP) (MTHFD), EC 1.5.1.5
   5,10-Methylenetetrahydrofolate + Nicotinamide adenine dinucleotide phosphate <-> 5,10-Methenyltetrahydrofolate + Nicotinamide adenine dinucleotide phosphate - reduced  (cytosol)
   Genes: folD

8. Tetrahydrofolate aminomethyltransferase (THFAT), EC 2.1.2.10
   H2O + 5,10-Methenyltetrahydrofolate -> 5-Formyltetrahydrofolate + H+  (cytosol)
   Genes: glyA

9. 5,10-methylenetetrahydrofolate reductase (NADH) (MTHFR2), EC 1.5.1.20
   2 H+ + 5,10-Methylenetetrahydrofolate + Nicotinamide adenine dinucleotide - reduced -> 5-Methyltetrahydrofolate + Nicotinamide adenine dinucleotide  (cytosol)
   Genes: metF

Genes: fau, purU, aldA, gcvH, gcvP, lpd, gcvT, folD, metF, glyA